Thiamine metabolism in Lacticaseibacillus paracasei subsp. paracasei Lpp74
Subsystem of Lactobacillus paracasei subsp. paracasei Lpp74 (Tjmoutinho/Lactobacillus), a genome-scale metabolic model of Lacticaseibacillus paracasei subsp. paracasei Lpp74. It holds 7 reactions and 8 genes.
The model file names no subsystems; reactions are grouped by the subsystem or pathway that their identifiers have in BiGG, VMH, KEGG or MetaCyc, so a group may be only a fragment of its pathway.

reaction | equation | compartment | EC | gene rule | PMID
ATP:thiamine diphosphotransferase | ATP + Thiamin ⇌ AMP + TPP + H+ | cytosol | 2.7.6.2 | 1256199_._3_._peg_._3029 | -
ATP:thiamin-phosphate phosphotransferase | ATP + H+ + Thiamine phosphate ⇌ ADP + TPP | cytosol | 2.7.4.16 | 1256199_._3_._peg_._1737 | -
Thiamin hydrolase | H2O + Thiamin → H+ + Toxopyrimidine + 4-Methyl-5--2-hydroxyethyl-thiazole | cytosol | 3.5.99.2 | 1256199_._3_._peg_._589 or 1256199_._3_._peg_._1917 | -
ATP:4-amino-5-hydroxymethyl-2-methylpyrimidine 5-phosphotransferase | ATP + Toxopyrimidine ⇌ ADP + H+ + 4-Amino-5-phosphomethyl-2-methylpyrimidine | cytosol | 2.7.1.49 | 1256199_._3_._peg_._54 or 1256199_._3_._peg_._585 | -
ATP:4-amino-2-methyl-5-phosphomethylpyrimidine phosphotransferase | ATP + H+ + 4-Amino-5-phosphomethyl-2-methylpyrimidine ⇌ ADP + 4-Amino-2-methyl-5-diphosphomethylpyrimidine | cytosol | 2.7.4.7 | 1256199_._3_._peg_._54 or 1256199_._3_._peg_._585 | -
2-methyl-4-amino-5-hydroxymethylpyrimidine-diphosphate:4-methyl-5-(2-phosphoethyl)-thiazole 2-methyl-4-aminopyridine-5-methenyltransferase | 4-Methyl-5--2-phosphoethyl-thiazole + 4-Amino-2-methyl-5-diphosphomethylpyrimidine ⇌ PPi + Thiamine phosphate | cytosol | 2.5.1.3 | 1256199_._3_._peg_._586 | -
ATP:4-methyl-5-(2-hydroxyethyl)-thiazole 2-phosphotransferase | ATP + 4-Methyl-5--2-hydroxyethyl-thiazole ⇌ ADP + H+ + 4-Methyl-5--2-phosphoethyl-thiazole | cytosol | 2.7.1.50 | 1256199_._3_._peg_._587 | -